Pathway: Biosynthesis of secondary metabolites - Vigna umbellata (ricebean) (part 4 of 6)
KEGG pathway vum01110
Organism: Vigna umbellata (ricebean) (Eukaryotes > Plants > Eudicots > Pea family)
The steps and any description are KEGG's general ones. This genome's genes are matched to them by orthology.
Only part of this genome's gene assignments is listed here.

Further reactions
* Pyruvate <=> Phosphoenolpyruvate. ATP + Pyruvate <=> ADP + Phosphoenolpyruvate (R00200, EC 2.7.1.40). Catalysed by pyruvate kinase: LOC124822040 (124822040), PKP-BETA1 (124823086), PKP3 (124823477), PKP-ALPHA (124823740), LOC124825618 (124825618), LOC124825782 (124825782), LOC124831390 (124831390), LOC124835547 (124835547), LOC124835839 (124835839), LOC124836855 (124836855), LOC124843881 (124843881), LOC124843912 (124843912), LOC148194047 (148194047), LOC148200469 (148200469).
* Pyruvate <=> Acetyl-CoA. Pyruvate + CoA + NAD+ <=> Acetyl-CoA + CO2 + NADH + H+ (R00209, EC 1.2.1.104). Catalysed by pyruvate dehydrogenase E1 component subunit alpha: 124830615, 124837116, 124841215, 124843145; pyruvate dehydrogenase E1 component subunit beta: 124835013, 124849205; dihydrolipoyl dehydrogenase: 124835379, 124836797, LPD1; pyruvate dehydrogenase E2 component (dihydrolipoyllysine-residue acetyltransferase): LTA3 (124822900), 124831690, 124835631, EMB3003 (124838372), LTA2 (124843197).
* Phenylacetothiohydroximate <=> Benzyl-desulfoglucosinolate. UDP-glucose + Phenylacetothiohydroximate <=> UDP + Desulfoglucotropeolin (R03213, EC 2.4.1.195). Catalysed by N-hydroxythioamide S-beta-glucosyltransferase: 124843713.
* Caffeate <=> Caffeoyl-CoA. ATP + Caffeate + CoA <=> AMP + Diphosphate + Caffeoyl-CoA (R01943, EC 6.2.1.12). Catalysed by 4-coumarate--CoA ligase: 124820480, 124821864, 124826919, 124834000, 124835102, 124835105, 124835107, 124837978, ACOS5, 124840409, 124842685, 124843272, 124844293, 124847644.
* Caffeate <=> Ferulate. S-Adenosyl-L-methionine + Caffeate <=> S-Adenosyl-L-homocysteine + Ferulate (R03366, EC 2.1.1.68). Catalysed by caffeic acid 3-O-methyltransferase / acetylserotonin O-methyltransferase / flavone 3'-O-methyltransferase: LOC124822830, OMT1, LOC124843151, LOC124844039, LOC148191436.
* Ferulate <=> Feruloyl-CoA. ATP + Ferulate + CoA <=> AMP + Diphosphate + Feruloyl-CoA (R02194, EC 6.2.1.12). Catalysed by 4-coumarate--CoA ligase: 124820480, 124821864, 124826919, 124834000, 124835102, 124835105, 124835107, 124837978, ACOS5, 124840409, 124842685, 124843272, 124844293, 124847644.
* 5-Hydroxyferuloyl-CoA <=> 5-Hydroxyconiferaldehyde. 5-Hydroxyferuloyl-CoA + NADPH + H+ <=> 5-Hydroxyconiferaldehyde + CoA + NADP+ (R06569, EC 1.2.1.44). Catalysed by cinnamoyl-CoA reductase: 124835895, 124843257.
* 5-Hydroxyconiferaldehyde <=> 5-Hydroxyconiferyl alcohol. 5-Hydroxyconiferaldehyde + NADPH + H+ <=> 5-Hydroxyconiferyl alcohol + NADP+ (R06570, EC 1.1.1.195). Catalysed by cinnamyl-alcohol dehydrogenase: 124822181, CAD1, CAD5, CAD9; cinnamyl-alcohol dehydrogenase: 124819935, 124835480, 124845534, 124845541, 124845549.
* 5-Hydroxyconiferyl alcohol <=> Sinapyl alcohol. 5-Hydroxyconiferyl alcohol + S-Adenosyl-L-methionine <=> Sinapyl alcohol + S-Adenosyl-L-homocysteine (R06577, EC 2.1.1.68). Catalysed by caffeic acid 3-O-methyltransferase / acetylserotonin O-methyltransferase / flavone 3'-O-methyltransferase: LOC124822830, OMT1, LOC124843151, LOC124844039, LOC148191436.
* Sinapyl alcohol <=> Syringyl lignin (R03919, EC 1.11.1.7). Catalysed by peroxidase: 124819626, 124820545, 124820649, LOC124820900, 124821484, 124821486, LOC124821807, 124821929, 124822081, 124822222, 124822485, 124823322, 124823473, 124823531, 124823564, 124823720, 124824020, 124824021, 124824268, 124824680, 124824911, 124825538, 124825539, 124825540, 124825541, 124825732, 124826239, 124826412, 124826413, 124827015, 124827602, 124827955, 124829367, 124829430, 124829788, 124829789, 124829949, 124830028, 124830029, 124830305, 124830374, 124830400, 124830471, 124830478, 124830593, 124830764, 124830765, 124830766, 124830795, 124831330, 124832803, 124832999, PRXR1 (124833722), 124833817, 124834398, 124834436, 124834560, 124834561, 124834562, 124834563, 124834694, 124835082, 124835090, 124835091, 124835095, 124835341, 124835342, 124835730, 124836266, 124836919, 124836921, 124836922, 124836923, 124836924, 124836925, 124837355, 124837361, 124837535, 124837720, 124837721, 124838756, 124841064, 124841407, 124841408, 124842250, 124842251, 124842277, 124843313, 124843427, PER64 (124844567), 124845367, 124845852, 124846126, 124846404, 124846405, 124846773, 124846957, 124847017, 124847045, 124848007, 124848085, 124848474; peroxiredoxin 6: PER1 (124820460).
* 5-Hydroxyferuloyl-CoA <=> Sinapoyl-CoA. 5-Hydroxyferuloyl-CoA + S-Adenosyl-L-methionine <=> Sinapoyl-CoA + S-Adenosyl-L-homocysteine (R06578, EC 2.1.1.104). Catalysed by caffeoyl-CoA O-methyltransferase: 124823922, 124831121, 124843510, 124848337, 124848430, 124848493.
* Feruloyl-CoA <=> 6-Hydroxyferuloyl-CoA. Feruloyl-CoA + 2-Oxoglutarate + Oxygen <=> 6-Hydroxyferuloyl-CoA + Succinate + CO2 (R11549, EC 1.14.11.61). Catalysed by feruloyl-CoA 6-hydroxylase: 124822420, 124840375.
* Scopoletin <=> Scopolin. UDP-glucose + Scopoletin <=> UDP + Scopolin (R03594, EC 2.4.1.128). Catalysed by scopoletin glucosyltransferase: 124820006, 124820737, 124821010, 124821757, 124837023, 124839245.
* Scopoletin <=> Fraxetin. Scopoletin + 2-Oxoglutarate + Oxygen <=> Fraxetin + Succinate + CO2 (R12222, EC 1.14.11.60). Catalysed by scopoletin 8-hydroxylase: 124832952.
* Fraxetin <=> Sideretin. Fraxetin + [Reduced NADPH---hemoprotein reductase] + Oxygen <=> Sideretin + [Oxidized NADPH---hemoprotein reductase] + H2O (R12223, EC 1.14.14.164). Catalysed by fraxetin 5-hydroxylase: 124824491.
* Ferulate <=> 5-Hydroxyferulic acid. Ferulate + NADPH + H+ + Oxygen <=> 5-Hydroxyferulic acid + NADP+ + H2O (R07440, EC 1.14.13.-). Catalysed by ferulate-5-hydroxylase: FAH1, 124834827, 124844405.
* 5-Hydroxyferulic acid <=> Sinapate. S-Adenosyl-L-methionine + 5-Hydroxyferulic acid <=> S-Adenosyl-L-homocysteine + Sinapate (R02379, EC 2.1.1.68). Catalysed by caffeic acid 3-O-methyltransferase / acetylserotonin O-methyltransferase / flavone 3'-O-methyltransferase: LOC124822830, OMT1, LOC124843151, LOC124844039, LOC148191436.
* Sinapate <=> Sinapoyl-CoA. ATP + Sinapate + CoA <=> AMP + Diphosphate + Sinapoyl-CoA (R02221, EC 6.2.1.12). Catalysed by 4-coumarate--CoA ligase: 124820480, 124821864, 124826919, 124834000, 124835102, 124835105, 124835107, 124837978, ACOS5, 124840409, 124842685, 124843272, 124844293, 124847644.
* 5-Hydroxyferulic acid <=> 5-Hydroxyferuloyl-CoA. 5-Hydroxyferulic acid + CoA + ATP <=> 5-Hydroxyferuloyl-CoA + AMP + Diphosphate (R06583, EC 6.2.1.12). Catalysed by 4-coumarate--CoA ligase: 124820480, 124821864, 124826919, 124834000, 124835102, 124835105, 124835107, 124837978, ACOS5, 124840409, 124842685, 124843272, 124844293, 124847644.
* L-Tyrosine <=> 3,4-Dihydroxy-L-phenylalanine. Oxygen + 2 L-Tyrosine <=> 2 3,4-Dihydroxy-L-phenylalanine (R00031, EC 1.10.3.1). Catalysed by polyphenol oxidase: 124830180, 124830181, 124832182, 124833898.
* 3,4-Dihydroxy-L-phenylalanine <=> Dopamine. 3,4-Dihydroxy-L-phenylalanine <=> Dopamine + CO2 (R02080, EC 4.1.1.28). Catalysed by aromatic-L-amino-acid/L-tryptophan decarboxylase: 124836132, 124841189.
* Dopamine <=> 3,4-Dihydroxyphenylacetaldehyde. Dopamine + H2O + Oxygen <=> 3,4-Dihydroxyphenylacetaldehyde + Ammonia + Hydrogen peroxide (R04300, EC 1.4.3.21). Catalysed by primary-amine oxidase: LOC124819667 (124819667), LOC124822783 (124822783), 124822796, LOC124822804 (124822804), LOC124822812 (124822812), AO1 (124822821), LOC124823883 (124823883), LOC124835471 (124835471), LOC124845771 (124845771), LOC124845772 (124845772), LOC124847846 (124847846), LOC148193349 (148193349), LOC148204114 (148204114).
* L-Tyrosine <=> 3-(4-Hydroxyphenyl)pyruvate. L-Tyrosine + 2-Oxoglutarate <=> 3-(4-Hydroxyphenyl)pyruvate + L-Glutamate (R00734, EC 2.6.1.1, 2.6.1.5, 2.6.1.9). Catalysed by aspartate aminotransferase, chloroplastic: ASP5; tyrosine aminotransferase: 124832073; histidinol-phosphate aminotransferase: LOC124839573, LOC148200598; aspartate aminotransferase, cytoplasmic: ASP3; aspartate aminotransferase, mitochondrial: 124831969, ASP1; bifunctional aspartate aminotransferase and glutamate/aspartate-prephenate aminotransferase: 124846732, 124847293.
* L-Tyrosine <=> Tyramine. L-Tyrosine <=> Tyramine + CO2 (R00736, EC 4.1.1.28). Catalysed by aromatic-L-amino-acid/L-tryptophan decarboxylase: 124836132, 124841189.
* Caffeic aldehyde <=> Caffeoyl-CoA. Caffeic aldehyde + CoA + NADP+ <=> Caffeoyl-CoA + NADPH + H+ (R01941, EC 1.2.1.44). Catalysed by cinnamoyl-CoA reductase: 124835895, 124843257.
* Caffeic aldehyde <=> Caffeyl alcohol. Caffeic aldehyde + NADPH + H+ <=> Caffeyl alcohol + NADP+ (R06571, EC 1.1.1.195). Catalysed by cinnamyl-alcohol dehydrogenase: 124822181, CAD1, CAD5, CAD9.
* Caffeyl alcohol <=> Coniferyl alcohol. Caffeyl alcohol + S-Adenosyl-L-methionine <=> Coniferyl alcohol + S-Adenosyl-L-homocysteine (R06575, EC 2.1.1.68). Catalysed by caffeic acid 3-O-methyltransferase / acetylserotonin O-methyltransferase / flavone 3'-O-methyltransferase: LOC124822830, OMT1, LOC124843151, LOC124844039, LOC148191436.
* Coniferyl alcohol <=> Coniferin. UDP-glucose + Coniferyl alcohol <=> UDP + Coniferin (R02594, EC 2.4.1.111). Catalysed by coniferyl-alcohol glucosyltransferase: 124821213, 124844546, 124848996.
* Coniferyl alcohol <=> Guaiacyl lignin (R02596, EC 1.11.1.7). Catalysed by peroxidase: 124819626, 124820545, 124820649, LOC124820900, 124821484, 124821486, LOC124821807, 124821929, 124822081, 124822222, 124822485, 124823322, 124823473, 124823531, 124823564, 124823720, 124824020, 124824021, 124824268, 124824680, 124824911, 124825538, 124825539, 124825540, 124825541, 124825732, 124826239, 124826412, 124826413, 124827015, 124827602, 124827955, 124829367, 124829430, 124829788, 124829789, 124829949, 124830028, 124830029, 124830305, 124830374, 124830400, 124830471, 124830478, 124830593, 124830764, 124830765, 124830766, 124830795, 124831330, 124832803, 124832999, PRXR1, 124833817, 124834398, 124834436, 124834560, 124834561, 124834562, 124834563, 124834694, 124835082, 124835090, 124835091, 124835095, 124835341, 124835342, 124835730, 124836266, 124836919, 124836921, 124836922, 124836923, 124836924, 124836925, 124837355, 124837361, 124837535, 124837720, 124837721, 124838756, 124841064, 124841407, 124841408, 124842250, 124842251, 124842277, 124843313, 124843427, PER64, 124845367, 124845852, 124846126, 124846404, 124846405, 124846773, 124846957, 124847017, 124847045, 124848007, 124848085, 124848474; peroxiredoxin 6: PER1.
* Coniferyl alcohol <=> 5-Hydroxyconiferyl alcohol. Coniferyl alcohol + NADPH + H+ + Oxygen <=> 5-Hydroxyconiferyl alcohol + NADP+ + H2O (R06573, EC 1.14.13.-). Catalysed by ferulate-5-hydroxylase: FAH1, 124834827, 124844405.
* Caffeic aldehyde <=> Coniferyl aldehyde. Caffeic aldehyde + S-Adenosyl-L-methionine <=> Coniferyl aldehyde + S-Adenosyl-L-homocysteine (R06574, EC 2.1.1.68). Catalysed by caffeic acid 3-O-methyltransferase / acetylserotonin O-methyltransferase / flavone 3'-O-methyltransferase: LOC124822830, OMT1, LOC124843151, LOC124844039, LOC148191436.
* Coniferyl aldehyde <=> Ferulate. Coniferyl aldehyde + H2O + NAD+ <=> Ferulate + NADH + H+ (R05700, EC 1.2.1.68). Catalysed by coniferyl-aldehyde dehydrogenase: 124821231, 124829999, 124830000, 124841591.
* Coniferyl aldehyde <=> Ferulate. Coniferyl aldehyde + H2O + NADP+ <=> Ferulate + NADPH + H+ (R05701, EC 1.2.1.68). Catalysed by coniferyl-aldehyde dehydrogenase: 124821231, 124829999, 124830000, 124841591.
* 4-Coumaryl alcohol <=> 4-Hydroxycinnamyl alcohol 4-D-glucoside. UDP-glucose + 4-Coumaryl alcohol <=> UDP + 4-Hydroxycinnamyl alcohol 4-D-glucoside (R04005, EC 2.4.1.111). Catalysed by coniferyl-alcohol glucosyltransferase: 124821213, 124844546, 124848996.
* 4-Coumaryl alcohol <=> p-Hydroxyphenyl lignin (R04007, EC 1.11.1.7). Catalysed by peroxidase: 124819626, 124820545, 124820649, LOC124820900, 124821484, 124821486, LOC124821807, 124821929, 124822081, 124822222, 124822485, 124823322, 124823473, 124823531, 124823564, 124823720, 124824020, 124824021, 124824268, 124824680, 124824911, 124825538, 124825539, 124825540, 124825541, 124825732, 124826239, 124826412, 124826413, 124827015, 124827602, 124827955, 124829367, 124829430, 124829788, 124829789, 124829949, 124830028, 124830029, 124830305, 124830374, 124830400, 124830471, 124830478, 124830593, 124830764, 124830765, 124830766, 124830795, 124831330, 124832803, 124832999, PRXR1, 124833817, 124834398, 124834436, 124834560, 124834561, 124834562, 124834563, 124834694, 124835082, 124835090, 124835091, 124835095, 124835341, 124835342, 124835730, 124836266, 124836919, 124836921, 124836922, 124836923, 124836924, 124836925, 124837355, 124837361, 124837535, 124837720, 124837721, 124838756, 124841064, 124841407, 124841408, 124842250, 124842251, 124842277, 124843313, 124843427, PER64, 124845367, 124845852, 124846126, 124846404, 124846405, 124846773, 124846957, 124847017, 124847045, 124848007, 124848085, 124848474; peroxiredoxin 6: PER1.
* 5-O-Caffeoylshikimic acid <=> Caffeate. 5-O-Caffeoylshikimic acid + H2O <=> Caffeate + Shikimate (R10701, EC 3.1.1.-). Catalysed by caffeoylshikimate esterase: 124831904, 124832727, 124834202, 124838791, LYSOPL2 (124839567), 124840264.
* Sinapoyl aldehyde <=> Sinapoyl-CoA. Sinapoyl aldehyde + CoA + NADP+ <=> Sinapoyl-CoA + NADPH + H+ (R02220, EC 1.2.1.44). Catalysed by cinnamoyl-CoA reductase: 124835895, 124843257.
* Sinapoyl aldehyde <=> Sinapate. Sinapoyl aldehyde + NAD+ + H2O <=> Sinapate + NADH + H+ (R07441, EC 1.2.1.68). Catalysed by coniferyl-aldehyde dehydrogenase: 124821231, 124829999, 124830000, 124841591.
* Sinapoyl aldehyde <=> Sinapate. Sinapoyl aldehyde + NADP+ + H2O <=> Sinapate + NADPH + H+ (R07442, EC 1.2.1.68). Catalysed by coniferyl-aldehyde dehydrogenase: 124821231, 124829999, 124830000, 124841591.
* Geranylgeranyl diphosphate <=> Phytyl diphosphate. Geranylgeranyl diphosphate + 3 H+ + 3 NADPH <=> Phytyl diphosphate + 3 NADP+ (R02063, EC 1.3.1.83). Catalysed by geranylgeranyl diphosphate/geranylgeranyl-bacteriochlorophyllide a reductase: 124826967.
* Geranylgeranyl diphosphate <=> all-trans-Nonaprenyl diphosphate. Geranylgeranyl diphosphate + 5 Isopentenyl diphosphate <=> all-trans-Nonaprenyl diphosphate + 5 Diphosphate (R09251, EC 2.5.1.85). Catalysed by all-trans-nonaprenyl-diphosphate synthase: SPS1 (124844777).
* Geranylgeranyl diphosphate <=> (E,E)-Geranyllinalool. Geranylgeranyl diphosphate + H2O <=> (E,E)-Geranyllinalool + Diphosphate (R10533, EC 4.2.3.144). Catalysed by geranyllinalool synthase: TPS04 (124833890).
* (E,E)-Geranyllinalool <=> (E,E)-4,8,12-Trimethyltrideca-1,3,7,11-tetraene. (E,E)-Geranyllinalool + [Reduced NADPH---hemoprotein reductase] + Oxygen <=> (E,E)-4,8,12-Trimethyltrideca-1,3,7,11-tetraene + But-3-en-2-one + [Oxidized NADPH---hemoprotein reductase] + 2 H2O (R10562, EC 1.14.14.58). Catalysed by trimethyltridecatetraene/dimethylnonatriene synthase: 124846183.
* ent-7alpha-Hydroxykaur-16-en-19-oic acid <=> 6beta,7beta-Dihydroxykaurenoic acid. ent-7alpha-Hydroxykaur-16-en-19-oic acid + [Reduced NADPH---hemoprotein reductase] + Oxygen <=> 6beta,7beta-Dihydroxykaurenoic acid + [Oxidized NADPH---hemoprotein reductase] + H2O (R06296, EC 1.14.14.107). Catalysed by ent-kaurenoic acid monooxygenase: 124823460, 124849069, 124849074, 124849081.
* all-trans-Neurosporene <=> beta-Zeacarotene (R04801, EC 5.5.1.19). Catalysed by lycopene beta-cyclase: LYC.
* Dimethylallyl diphosphate <=> tRNA containing 6-isopentenyladenosine. Dimethylallyl diphosphate + tRNA adenine <=> Diphosphate + tRNA containing 6-isopentenyladenosine (R01122, EC 2.5.1.75). Catalysed by tRNA dimethylallyltransferase: 124829148, IPT2 (124829159), 124832310.
* cis-Zeatin <=> O-beta-D-Glucopyranosyl-cis-zeatin. UDP-glucose + cis-Zeatin <=> UDP + O-beta-D-Glucopyranosyl-cis-zeatin (R07260, EC 2.4.1.215). Catalysed by cis-zeatin O-glucosyltransferase: 124826845, 124828428, 124832965, 124832966, 124832997, 124838501.
* Dimethylallyl diphosphate <=> N6-(delta2-Isopentenyl)-adenosine 5'-monophosphate. Dimethylallyl diphosphate + AMP <=> Diphosphate + N6-(delta2-Isopentenyl)-adenosine 5'-monophosphate (R04038, EC 2.5.1.27). Catalysed by adenylate dimethylallyltransferase (cytokinin synthase): 124822879, 124828978, 124832464, 124834184, IPT1 (124834193), 124835781, 124840769, IPT5 (124840919).
* N6-(delta2-Isopentenyl)-adenosine 5'-monophosphate <=> trans-Zeatin riboside monophosphate. N6-(delta2-Isopentenyl)-adenosine 5'-monophosphate + [Reduced NADPH---hemoprotein reductase] + Oxygen <=> trans-Zeatin riboside monophosphate + [Oxidized NADPH---hemoprotein reductase] + H2O (R08055). Catalysed by cytokinin trans-hydroxylase: 124819806, 124826548, 124848306.
* Dihydrozeatin <=> Dihydrozeatin-O-glucoside. Dihydrozeatin + UDP-glucose <=> Dihydrozeatin-O-glucoside + UDP (R08076, EC 2.4.1.-). Catalysed by UDP-glucosyltransferase 73C: 124820665, 124825528, 124835502, 124835503, 124835505, 124835507, 124835508, 124835509, 124836400, 124836413, 124845531.
* N6-(Delta2-Isopentenyl)-adenine <=> Adenine. N6-(Delta2-Isopentenyl)-adenine + H2O + Acceptor <=> Adenine + 3-Methyl-2-butenal + Reduced acceptor (R05708, EC 1.5.99.12). Catalysed by cytokinin dehydrogenase: 124823603, 124823874, CKX7 (124826179), 124832925, 124839312, 124842513, CKX5 (124842932), 124842938, 124843758, 124846856.
* Dimethylallyl diphosphate <=> Isopentenyladenosine-5'-triphosphate. Dimethylallyl diphosphate + ATP <=> Isopentenyladenosine-5'-triphosphate + Diphosphate (R08051, EC 2.5.1.112). Catalysed by adenylate dimethylallyltransferase (cytokinin synthase): 124822879, 124828978, 124832464, 124834184, IPT1, 124835781, 124840769, IPT5.
* Isopentenyladenosine-5'-triphosphate <=> trans-Zeatin riboside triphosphate. Isopentenyladenosine-5'-triphosphate + [Reduced NADPH---hemoprotein reductase] + Oxygen <=> trans-Zeatin riboside triphosphate + [Oxidized NADPH---hemoprotein reductase] + H2O (R08053). Catalysed by cytokinin trans-hydroxylase: 124819806, 124826548, 124848306.
* Dimethylallyl diphosphate <=> Isoprene. Dimethylallyl diphosphate <=> Isoprene + Diphosphate (R08199, EC 4.2.3.27). Catalysed by isoprene synthase: 124822890, 124831682, 124833701.
* Dimethylallyl diphosphate <=> 1-Hydroxy-2-methyl-2-butenyl 4-diphosphate. Dimethylallyl diphosphate + 2 Oxidized ferredoxin + H2O <=> 1-Hydroxy-2-methyl-2-butenyl 4-diphosphate + 2 Reduced ferredoxin + 2 H+ (R08210, EC 1.17.7.4). Catalysed by 4-hydroxy-3-methylbut-2-en-1-yl diphosphate reductase: HDR.
* Oxygen + beta-Amyrin <=> 24-Hydroxy-beta-amyrin. beta-Amyrin + [Reduced NADPH---hemoprotein reductase] + Oxygen <=> 24-Hydroxy-beta-amyrin + [Oxidized NADPH---hemoprotein reductase] + H2O (R09604, EC 1.14.14.134). Catalysed by beta-amyrin 24-hydroxylase: 124825445.
* Menaquinone <=> Menaquinol. Menaquinone + H+ + NADH <=> Menaquinol + NAD+ (R02964, EC 1.6.5.2). Catalysed by NAD(P)H dehydrogenase (quinone): 124819660, 124823980, 124826687, 124826696, 124827075, 124827076, 124836678, 124842289, 124844545.
* Phylloquinol <=> Phylloquinone. Phylloquinone + NADH + H+ <=> Phylloquinol + NAD+ (R03816, EC 1.6.5.2). Catalysed by NAD(P)H dehydrogenase (quinone): 124819660, 124823980, 124826687, 124826696, 124827075, 124827076, 124836678, 124842289, 124844545.
* L-Glutamate <=> 2-Oxoglutarate. 2 L-Glutamate + NAD+ <=> L-Glutamine + 2-Oxoglutarate + NADH + H+ (R00093, EC 1.4.1.14). Catalysed by glutamate synthase (NADH): GLT1 (124822217).
* 2-Oxoglutarate <=> Succinyl-CoA. 2-Oxoglutarate + CoA + NAD+ <=> Succinyl-CoA + CO2 + NADH + H+ (R08549, EC 1.2.1.105). Catalysed by 2-oxoglutarate dehydrogenase E1 component: 124832733, 124843235; dihydrolipoyl dehydrogenase: 124835379, 124836797, LPD1.
* L-Glutamate <=> L-Glutamyl 5-phosphate. ATP + L-Glutamate <=> ADP + L-Glutamyl 5-phosphate (R00239, EC 2.7.2.11). Catalysed by delta-1-pyrroline-5-carboxylate synthetase: 124825710, 124831886, 124842585, 124848573.
* L-Glutamate <=> N-Acetyl-L-glutamate. Acetyl-CoA + L-Glutamate <=> CoA + N-Acetyl-L-glutamate (R00259, EC 2.3.1.1). Catalysed by amino-acid N-acetyltransferase: 124819748, 124826324, 124833031.
* N-Acetyl-L-glutamate <=> N-Acetyl-L-glutamate 5-phosphate. ATP + N-Acetyl-L-glutamate <=> ADP + N-Acetyl-L-glutamate 5-phosphate (R02649, EC 2.7.2.8). Catalysed by acetylglutamate kinase: NAGK (124825691).
* Uroporphyrinogen I <=> Coproporphyrinogen I. Uroporphyrinogen I <=> Coproporphyrinogen I + 4 CO2 (R04972, EC 4.1.1.37). Catalysed by uroporphyrinogen decarboxylase: 124836025, HEME1.
* Coproporphyrinogen III <=> Coproporphyrin III. Coproporphyrinogen III + 3 Oxygen <=> Coproporphyrin III + 3 Hydrogen peroxide (R04178, EC 1.3.3.15). Catalysed by protoporphyrinogen/coproporphyrinogen III oxidase: PPOX, HEMG2.
* Protoporphyrin <=> Magnesium protoporphyrin. ATP + Protoporphyrin + Magnesium cation + H2O <=> ADP + Orthophosphate + Magnesium protoporphyrin + 2 H+ (R03877, EC 6.6.1.1). Catalysed by magnesium chelatase subunit H: GUN5 (124825047); magnesium chelatase subunit D: ALB1 (124831940); magnesium chelatase subunit I: 124830572, 124833174.
* Magnesium protoporphyrin <=> Magnesium protoporphyrin monomethyl ester. S-Adenosyl-L-methionine + Magnesium protoporphyrin <=> S-Adenosyl-L-homocysteine + Magnesium protoporphyrin monomethyl ester (R04237, EC 2.1.1.11). Catalysed by magnesium-protoporphyrin O-methyltransferase: CHLM (124827425).
* Magnesium protoporphyrin monomethyl ester <=> 13(1)-Hydroxy-magnesium-protoporphyrin IX 13-monomethyl ester. Magnesium protoporphyrin monomethyl ester + NADPH + H+ + Oxygen <=> 13(1)-Hydroxy-magnesium-protoporphyrin IX 13-monomethyl ester + NADP+ + H2O (R06265, EC 1.14.13.81). Catalysed by magnesium-protoporphyrin IX monomethyl ester (oxidative) cyclase: 124835461.
* 13(1)-Hydroxy-magnesium-protoporphyrin IX 13-monomethyl ester <=> 13(1)-Oxo-magnesium-protoporphyrin IX 13-monomethyl ester. 13(1)-Hydroxy-magnesium-protoporphyrin IX 13-monomethyl ester + NADPH + H+ + Oxygen <=> 13(1)-Oxo-magnesium-protoporphyrin IX 13-monomethyl ester + NADP+ + 2 H2O (R06266, EC 1.14.13.81). Catalysed by magnesium-protoporphyrin IX monomethyl ester (oxidative) cyclase: 124835461.
* 13(1)-Oxo-magnesium-protoporphyrin IX 13-monomethyl ester <=> Divinylprotochlorophyllide. 13(1)-Oxo-magnesium-protoporphyrin IX 13-monomethyl ester + NADPH + H+ + Oxygen <=> Divinylprotochlorophyllide + NADP+ + 2 H2O (R06267, EC 1.14.13.81). Catalysed by magnesium-protoporphyrin IX monomethyl ester (oxidative) cyclase: 124835461.
* Heme <=> Heme O. Heme + H2O + trans,trans-Farnesyl diphosphate <=> Heme O + Diphosphate (R07411, EC 2.5.1.141). Catalysed by heme o synthase: COX10 (124828685), 124828686.
* Heme <=> Biliverdin. Heme + 6 Reduced ferredoxin + 3 Oxygen + 6 H+ <=> Biliverdin + Fe2+ + CO + 6 Oxidized ferredoxin + 3 H2O (R11579, EC 1.14.15.20). Catalysed by heme oxygenase (biliverdin-producing, ferredoxin): 124848178.
* 3-Phospho-D-glycerate <=> 3-Phospho-D-glyceroyl phosphate. ATP + 3-Phospho-D-glycerate <=> ADP + 3-Phospho-D-glyceroyl phosphate (R01512, EC 2.7.2.3). Catalysed by phosphoglycerate kinase: 124839497, 124841084, 124841094, 124841120, 124841129.
* 3-Phospho-D-glycerate <=> 3-Phosphonooxypyruvate. 3-Phospho-D-glycerate + NAD+ <=> 3-Phosphonooxypyruvate + NADH + H+ (R01513, EC 1.1.1.95). Catalysed by D-3-phosphoglycerate dehydrogenase / 2-oxoglutarate reductase: 124831684, 124832150.
* L-Serine <=> Pyruvate. L-Serine <=> Pyruvate + Ammonia (R00220, EC 4.3.1.19). Catalysed by threonine dehydratase: LOC124831818 (124831818), LOC148201670 (148201670).
* L-Serine <=> O-Phospho-L-serine. O-Phospho-L-serine + H2O <=> L-Serine + Orthophosphate (R00582, EC 3.1.3.3). Catalysed by phosphoserine phosphatase: PSP (124820669), 124820670.
* O-Phospho-L-serine <=> 3-Phosphonooxypyruvate. O-Phospho-L-serine + 2-Oxoglutarate <=> 3-Phosphonooxypyruvate + L-Glutamate (R04173, EC 2.6.1.52). Catalysed by phosphoserine aminotransferase: 124821422, 124843593, 124843596.
* L-Cystathionine <=> L-Homocysteine. L-Cystathionine + H2O <=> L-Homocysteine + Ammonia + Pyruvate (R01286, EC 4.4.1.13). Catalysed by cysteine-S-conjugate beta-lyase: CBL (124825118).
* 2-(2'-Methylthio)ethylmalic acid <=> 3-(2'-Methylthio)ethylmalic acid (R08620, EC 4.2.1.170). Catalysed by 3-isopropylmalate/(R)-2-methylmalate dehydratase large subunit: 124837425, 124847241.
* 2-Oxo-5-methylthiopentanoic acid <=> Homomethionine. 2-Oxo-5-methylthiopentanoic acid + L-Amino acid <=> Homomethionine + 2-Oxo acid (R08622, EC 2.6.1.-). Catalysed by branched-chain amino acid aminotransferase: 124822167, 124822178, 124830352, 124830353, 124830355, 124830357, 124843468.
* 4-Methylthiobutylthiohydroximate <=> 3-Methylthiopropyl-desulfoglucosinolate. 4-Methylthiobutylthiohydroximate + UDP-glucose <=> 3-Methylthiopropyl-desulfoglucosinolate + UDP (R08668, EC 2.4.1.195). Catalysed by N-hydroxythioamide S-beta-glucosyltransferase: 124843713.
* L-Homocysteine <=> L-Methionine. 5-Methyltetrahydropteroyltri-L-glutamate + L-Homocysteine <=> Tetrahydropteroyltri-L-glutamate + L-Methionine (R04405, EC 2.1.1.14). Catalysed by 5-methyltetrahydropteroyltriglutamate--homocysteine methyltransferase: 124824315, ATMS1 (124834855), 124847730.
* L-Homocysteine <=> L-Methionine. S-Methyl-L-methionine + L-Homocysteine <=> 2 L-Methionine (R11063, EC 2.1.1.10). Catalysed by homocysteine S-methyltransferase: HMT2 (124823901), LOC124836411 (124836411).
* 2-Phospho-D-glycerate <=> Phosphoenolpyruvate. 2-Phospho-D-glycerate <=> Phosphoenolpyruvate + H2O (R00658, EC 4.2.1.11). Catalysed by enolase 1/2/3: ENOC (124820855), 124821722, 124825293, 124838112, ENO1 (124847855).
* 2-Phospho-D-glycerate <=> 3-Phospho-D-glycerate (R01518, EC 5.4.2.11, 5.4.2.12). Catalysed by 2,3-bisphosphoglycerate-dependent phosphoglycerate mutase: 124833478, 124842110, 124845456; 2,3-bisphosphoglycerate-independent phosphoglycerate mutase: 124847842; 2,3-bisphosphoglycerate-dependent phosphoglycerate mutase: 124826577, 124826579.
* Ammonia <=> L-Glutamine. L-Glutamine + H2O <=> L-Glutamate + Ammonia (R00256, EC 6.3.5.5). Catalysed by carbamoyl-phosphate synthase large subunit: CARB; carbamoyl-phosphate synthase small subunit: 124838717, 124838719, 124841576.
* L-Proline <=> (S)-1-Pyrroline-5-carboxylate. L-Proline + NAD+ <=> (S)-1-Pyrroline-5-carboxylate + NADH + H+ (R01248, EC 1.5.1.2). Catalysed by pyrroline-5-carboxylate reductase: P5CR (124844278).
* L-Proline <=> (S)-1-Pyrroline-5-carboxylate. L-Proline + NADP+ <=> (S)-1-Pyrroline-5-carboxylate + NADPH + H+ (R01251, EC 1.5.1.2). Catalysed by pyrroline-5-carboxylate reductase: P5CR.
* L-Proline <=> (S)-1-Pyrroline-5-carboxylate. L-Proline + Quinone <=> (S)-1-Pyrroline-5-carboxylate + Hydroquinone (R01253, EC 1.5.5.2). Catalysed by proline dehydrogenase: 124824188, 124842998.
* ATP + Glycerol <=> ADP + sn-Glycerol 3-phosphate (R00847, EC 2.7.1.30). Catalysed by glycerol kinase: NHO1 (124835929), 124836039, 124836073.
* Links sn-Glycerol 3-phosphate and Glycerol. sn-Glycerol 3-phosphate + H2O <=> Glycerol + Orthophosphate (R00841, EC 3.1.3.21). Catalysed by (DL)-glycerol-3-phosphatase: 124827489, 124827495.
* ADP <=> ATP. ATP + H2O <=> ADP + Orthophosphate (R00086, EC 3.6.1.15, 3.6.1.5). Catalysed by apyrase: 124820364, 124842850; nucleoside-triphosphatase: 124821294, 124837795; apyrase: 124824691, 124830899, 124840141, 124840142, 124840143.
* Links 1-Acylglycerol and Glycerol. 1-Acylglycerol + H2O <=> Glycerol + Fatty acid (R01351, EC 3.1.1.23). Catalysed by acylglycerol lipase: 124832646, 124833806, 124833889, 124833896, 124841808, 124843972.
* Links D-Glyceraldehyde and D-Glycerate. D-Glyceraldehyde + NAD+ + H2O <=> D-Glycerate + NADH + H+ (R01752, EC 1.2.1.3). Catalysed by aldehyde dehydrogenase (NAD+): ALDH3F1, 124823127, 124825196, 124829944, 124832332, 124833004, 124834421, 124838651, 124839476, 124848699; aldehyde dehydrogenase family 7 member A1: 124819683.
* Links Triacylglycerol and 1,2-Diacyl-sn-glycerol. Triacylglycerol + H2O <=> 1,2-Diacyl-sn-glycerol + Fatty acid (R02250, EC 3.1.1.3). Catalysed by TAG lipase / steryl ester hydrolase / phospholipase A2 / LPA acyltransferase: 124835292, 124839678.
* 1,2-Diacyl-sn-glycerol <=> Phosphatidate. Phosphatidate + H2O <=> 1,2-Diacyl-sn-glycerol + Orthophosphate (R02239, EC 3.1.3.4). Catalysed by phosphatidate phosphatase LPIN: 124832033, 124835465, 124846290; diacylglycerol diphosphate phosphatase / phosphatidate phosphatase: 124824564, 124828235, 124828236, 124832645, 124832649.
* Phosphatidylserine <=> Phosphatidylethanolamine. Phosphatidylserine <=> Phosphatidylethanolamine + CO2 (R02055, EC 4.1.1.65). Catalysed by phosphatidylserine decarboxylase: PSD1 (124839750), 124846967.
* Phosphatidylethanolamine <=> Phosphatidate. Phosphatidylethanolamine + H2O <=> Ethanolamine + Phosphatidate (R02051, EC 3.1.4.4). Catalysed by phospholipase D1/2: 124823237, 124825649, 124827486, PLDP1 (124829014), 124832205, 124834686, 124834687, 124835570, 124838815, 124843230, PLDEPSILON (124843821), 124845450, PLDDELTA (124848324), 124849051; phospholipase D3/4: LOC124840099 (124840099).
* Phosphatidate <=> CDP-diacylglycerol. CTP + Phosphatidate <=> Diphosphate + CDP-diacylglycerol (R01799, EC 2.7.7.41). Catalysed by phosphatidate cytidylyltransferase: 124835089, 124839509, 124845137.
* Phosphatidylcholine <=> Phosphatidate. Phosphatidylcholine + H2O <=> Phosphatidate + Choline (R01310, EC 3.1.4.4). Catalysed by phospholipase D1/2: 124823237, 124825649, 124827486, PLDP1, 124832205, 124834686, 124834687, 124835570, 124838815, 124843230, PLDEPSILON, 124845450, PLDDELTA, 124849051; phospholipase D3/4: LOC124840099.
* Phosphatidate <=> 1-Acyl-sn-glycerol 3-phosphate. Phosphatidate + CoA <=> 1-Acyl-sn-glycerol 3-phosphate + Acyl-CoA (R02241, EC 2.3.1.51). Catalysed by 1-acyl-sn-glycerol-3-phosphate acyltransferase: 124840278; lysocardiolipin and lysophospholipid acyltransferase: LPAT5 (124820318), LPAT4 (124831190), LOC148192815 (148192815); lysophospholipid acyltransferase: 124838462, 124838548; lysophosphatidic acid acyltransferase / lysophosphatidylinositol acyltransferase: LOC124825202 (124825202), LOC124827399 (124827399), 124830673, LPAT2 (124842830), LOC148197954 (148197954); TAG lipase / steryl ester hydrolase / phospholipase A2 / LPA acyltransferase: 124835292, 124839678.
* Phosphatidylcholine <=> 1,2-Diacyl-sn-glycerol. Phosphatidylcholine + H2O <=> 1,2-Diacyl-sn-glycerol + Choline phosphate (R01312, EC 3.1.4.3). Catalysed by phospholipase C: NPC6 (124825350), NPC2 (124832301), NPC1 (124838370).
* 1,2-Diacyl-sn-glycerol <=> Phosphatidate. ATP + 1,2-Diacyl-sn-glycerol <=> ADP + Phosphatidate (R02240, EC 2.7.1.107). Catalysed by diacylglycerol kinase (ATP): DGK1 (124820462), 124827729, 124827768, DGK2 (124834422), 124834918, 124840754, 124848850.
* Links 1,2-Diacyl-sn-glycerol and Triacylglycerol. Phospholipid + 1,2-Diacyl-sn-glycerol <=> Lysophospholipid + Triacylglycerol (R05333, EC 2.3.1.158). Catalysed by phospholipid:diacylglycerol acyltransferase: LOC124823546 (124823546), 124846718, LOC124846736 (124846736).
